AGORA 1.03 Propionibacterium avidum 44067, a genome-scale metabolic model of Propionibacterium avidum 44067: subsystems with one or two reactions

- 3-hydroxypropanoyl-CoA(4-) + H2O => 3-hydroxypropionate + CoA + H+ in the cytosol. 3-Hydroxyisobutyryl-Coenzyme A Hydrolase (EC 3.1.2.4), encoded by g.30858.CDS.254.
- 4-Aminobutanal + H2O + NAD+ => 4-Aminobutanoate + 2 H+ + NADH in the cytosol. Aminobutyraldehyde Dehydrogenase (EC 1.2.1.-, 1.2.1.19, 1.2.1.3), encoded by g.30858.CDS.1911.
Subsystem: beta-Alanine metabolism

- acyl carrier protein + Acetyl-CoA <=> Acetyl-ACP + CoA in the cytosol. Acetyl Coenzyme A Acp Transacylase (EC 2.3.1.-, 2.3.1.179, 2.3.1.180), encoded by g.30858.CDS.1423 and g.30858.CDS.1558.
- acyl carrier protein + Malonyl-CoA <=> CoA + Malonyl-[acyl-carrier protein] in the cytosol. Malonyl Coenzyme A-Acp Transacylase (EC 2.3.1.-, 2.3.1.0, 2.3.1.39), encoded by g.30858.CDS.1183.
Subsystem: Fatty acid oxidation

- L-cysteinylglycine + H2O => L-cysteine + Glycine in the cytosol. Alanyl Aminopeptidase (Cys-Gly) (EC 3.4.11.1, 3.4.11.2, 3.4.11.23), encoded by (g.30858.CDS.1991 or g.30858.CDS.473) or g.30858.CDS.1192 or g.30858.CDS.317 or (g.30858.CDS.572 or g.30858.CDS.618) or g.30858.CDS.196 or g.30858.CDS.196.
- L-cysteinylglycine + L-glutamate(1-) => Reduced glutathione + H2O in the cytosol. Gamma-glutamyltransferase, encoded by unknown gene.
Subsystem: Glutathione metabolism

- Arabinotriose + 2 H2O => 3 L-arabinose in the extracellular space. arabinotriose arabinosidase, encoded by g.30858.CDS.2311 or g.30858.CDS.244.
- H2O + Sucrose => D-Fructose + D-glucose in the cytosol. sucrose hydrolyzing enzyme (EC 2.4.1.10, 2.4.1.4, 2.4.1.9), encoded by g.30858.CDS.2053 or g.30858.CDS.772.
Subsystem: Plant polysaccharide degradation

- (R)-3-hydroxybutyrate + NAD+ <=> acetoacetate + H+ + NADH in the cytosol. (R)-3-Hydroxybutanoate:NAD+ oxidoreductase (EC 1.1.1.30), encoded by g.30858.CDS.2234.
Subsystem: Butanoate metabolism

- dTTP + D-Glucose 1-phosphate + H+ => dTDP-glucose(2-) + Diphosphate in the cytosol. Glucose-1-Phosphate Thymidylyltransferase (EC 2.7.7.24), encoded by g.30858.CDS.1803.
- dTDP-glucose(2-) => dTDP-4-dehydro-6-deoxy-alpha-D-glucose(2-) + H2O in the cytosol. DTDPglucose 4, 6-Dehydratase (EC 4.2.1.46), encoded by g.30858.CDS.1988.
Subsystem: Nucleotide sugar metabolism

- D-Galactarate => 5-Dehydro-4-deoxy-D-glucarate + H2O in the cytosol. galactarate dehydratase (EC 4.2.1.42), encoded by g.30858.CDS.1988.
Subsystem: Ascorbate and aldarate metabolism

- L-Glutamyl-tRNA(Glu) + H+ + NADPH => L-Glutamate 1-semialdehyde + NADP+ + tRNA (Glu) in the cytosol. glutamyl-tRNA reductase (EC 1.2.1.70), encoded by g.30858.CDS.1365.
- ATP + L-glutamate(1-) + tRNA (Glu) => AMP + L-Glutamyl-tRNA(Glu) + Diphosphate in the cytosol. Glutamyl-tRNA synthetase (EC 6.1.1, 6.1.1.17, 6.1.1.24), encoded by g.30858.CDS.892.
Subsystem: tRNA Charging

- GTP + H2O => 7,8-dihydroneopterin 3-triphosphate(4-) + Formate + H+ in the cytosol. GTP Cyclohydrolase I (EC 3.5.4.16), encoded by 1170318.3.peg.1888.
Subsystem: Tetrahydrobiopterin metabolism

- Isopentenyl diphosphate <=> Dimethylallyl diphosphate in the cytosol. Isopentenyl-Diphosphate D-Isomerase (EC 5.3.3.2), encoded by g.30858.CDS.625.
- ATP + (R)-mevalonate => (R)-5-phosphonatomevalonate(3-) + ADP + H+ in the cytosol. Mevalonate Kinase (ATP) Cytosol, encoded by g.30858.CDS.2081.
Subsystem: Squalene and cholesterol synthesis

- GT1b + H2O => N-acetylneuraminate + GD1b in the cytosol. Sialidase, Cytosol (Neu2), encoded by g.30858.CDS.1981.
Subsystem: O-Glycan degradation

- 2-Carboxy-2,5-dihydro-5-oxofuran-2-acetate <=> 3-Carboxy-cis,cis-muconate + H+ in the cytosol. 2-Carboxy-2,5-dihydro-5-oxofuran-2-acetate lyase (decyclizing), encoded by g.30858.CDS.976.
Subsystem: Benzoate degradation

- NAD+ + All-trans-Retinol <=> H+ + NADH + All-trans-Retinal in the cytosol. Retinol Dehydrogenase (All-Trans) (EC 1.1.1.1, 1.1.1.105), encoded by g.30858.CDS.37 or g.30858.CDS.374.
Subsystem: Vitamin A metabolism

- choloyl-CoA(4-) + H2O => Cholate + CoA + H+ in the cytosol. Palmitoyl Coenzyme A Hydrolase, encoded by g.30858.CDS.254.
- NAD+ + 5beta-cholestane-3alpha,7alpha,26-triol <=> H+ + NADH + 3alpha,7alpha-dihydroxy-5beta-cholestan-26-al in the cytosol. Alcohol Dehydrogenase Bile Acid Biosynthesis, encoded by g.30858.CDS.37 or g.30858.CDS.374.
Subsystem: Bile acid synthesis

- 3beta-hydroxyandrost-5-en-17-one 3-sulfate(1-) + H2O => 3beta-hydroxyandrost-5-en-17-one + H+ + sulfate in the cytosol. Steryl-Sulfatase (EC 3.1.6.2), encoded by g.30858.CDS.2319 or g.30858.CDS.2134.
Subsystem: Steroid metabolism

- Hydrogen peroxide + Reduced thioredoxin => 2 H2O + Oxidized thioredoxin in the cytosol. hydrogen peroxide reductase (thioredoxin) (EC 1.11.1.15, 1.11.1.16), encoded by g.30858.CDS.1575 or g.30858.CDS.2181.
- 2 Hydrogen peroxide => 2 H2O + O2 in the cytosol. Hydrogen-Peroxide:Hydrogen-Peroxide Oxidoreductase Ec:1.11.1.6, encoded by g.30858.CDS.2021 or g.30858.CDS.2021.
Subsystem: ROS detoxification

- H2O + Peptide-L-methionine + Oxidized thioredoxin <=> Peptide-L-methionine (R)-S-oxide + Reduced thioredoxin in the cytosol. Peptide-methionine thioredoxin-disulfide S-oxidoreductase, encoded by g.30858.CDS.1108.
Subsystem: Others

- H+ + NADPH + Oxidized thioredoxin <=> NADP+ + Reduced thioredoxin in the cytosol. Thioredoxin reductase (EC 1.8.1.9), encoded by g.30858.CDS.2019.
- 2 Reduced glutathione + thiosulfate(2-) <=> Oxidized glutathione + Hydrogen sulfide + Sulfite in the cytosol. Thiosulfate thiol sulfurtransferase, encoded by g.30858.CDS.1386.
Subsystem: Sulfur metabolism

- N-[(R)-pantothenoyl]-L-cysteinate + ATP <=> N-((R)-4-Phosphopantothenoyl)-L-cysteine + ADP + H+ in the cytosol. ATP:Pantothenate 4-Phosphotransferase (EC 2.7.1.33), encoded by g.30858.CDS.69 or g.30858.CDS.699.
Subsystem: CoA catabolism